One subsystem of Mus musculus (SchroederLabWSU/ecMMU1868-TPS), a genome-scale metabolic model of Mus musculus: 6163 reactions and 291 genes (part 35 of 36).

5826. Thymine reversible transport via facilated diffusion (reversible)
   25.2172 prot_A0A494BAC3 [cytoplasm] + Thymine [cytoplasm] => Thymine [extracellular]
   Genes: Slc29a2

5827. Transport of N6, N6, N6-Trimethyl-L-Lysine, Diffusion
   N6,N6,N6-Trimethyl-L-Lysine [cytoplasm] => N6,N6,N6-Trimethyl-L-Lysine [extracellular]

5828. Transport of N6, N6, N6-Trimethyl-L-Lysine, Diffusion (reversible)
   N6,N6,N6-Trimethyl-L-Lysine [extracellular] => N6,N6,N6-Trimethyl-L-Lysine [cytoplasm]

5829. Xenobiotic transport
   Tolbutamide [extracellular] => Tolbutamide [cytoplasm]

5830. Xenobiotic transport (reversible)
   Tolbutamide [cytoplasm] => Tolbutamide [extracellular]

5831. Transport of Trehalose, Reversible
   Trehalose [extracellular] => Trehalose [cytoplasm]

5832. Transport of Trehalose, Reversible (reversible)
   Trehalose [cytoplasm] => Trehalose [extracellular]

5833. Transport of TrpAlaPro, Extracellular
   H+ [extracellular] + 3.36269 prot_Q14BA3 [cytoplasm] + Tryptophanyl-Alanyl-Proline [extracellular] => H+ [cytoplasm] + Tryptophanyl-Alanyl-Proline [cytoplasm]
   Genes: Slc15a1

5834. Transport of TrpAlaPro, Extracellular (reversible)
   H+ [cytoplasm] + 3.36269 prot_Q14BA3 [cytoplasm] + Tryptophanyl-Alanyl-Proline [cytoplasm] => H+ [extracellular] + Tryptophanyl-Alanyl-Proline [extracellular]
   Genes: Slc15a1

5835. Transport of TrpAlaPro, Extracellular
   H+ [extracellular] + 0.257484 prot_Q8VEK9 [cytoplasm] + Tryptophanyl-Alanyl-Proline [extracellular] => H+ [cytoplasm] + Tryptophanyl-Alanyl-Proline [cytoplasm]
   Genes: Slc15a2

5836. Transport of TrpAlaPro, Extracellular (reversible)
   H+ [cytoplasm] + 0.257484 prot_Q8VEK9 [cytoplasm] + Tryptophanyl-Alanyl-Proline [cytoplasm] => H+ [extracellular] + Tryptophanyl-Alanyl-Proline [extracellular]
   Genes: Slc15a2

5837. Transport of TrpArgAla, Extracellular
   H+ [extracellular] + 3.09171 prot_Q14BA3 [cytoplasm] + Tryptophanyl-Arginyl-Alanine [extracellular] => H+ [cytoplasm] + Tryptophanyl-Arginyl-Alanine [cytoplasm]
   Genes: Slc15a1

5838. Transport of TrpArgAla, Extracellular (reversible)
   H+ [cytoplasm] + 3.09171 prot_Q14BA3 [cytoplasm] + Tryptophanyl-Arginyl-Alanine [cytoplasm] => H+ [extracellular] + Tryptophanyl-Arginyl-Alanine [extracellular]
   Genes: Slc15a1

5839. Transport of TrpArgAla, Extracellular
   H+ [extracellular] + 0.28356 prot_Q8VEK9 [cytoplasm] + Tryptophanyl-Arginyl-Alanine [extracellular] => H+ [cytoplasm] + Tryptophanyl-Arginyl-Alanine [cytoplasm]
   Genes: Slc15a2

5840. Transport of TrpArgAla, Extracellular (reversible)
   H+ [cytoplasm] + 0.28356 prot_Q8VEK9 [cytoplasm] + Tryptophanyl-Arginyl-Alanine [cytoplasm] => H+ [extracellular] + Tryptophanyl-Arginyl-Alanine [extracellular]
   Genes: Slc15a2

5841. Transport of TrpAspAsp, Extracellular
   H+ [extracellular] + 2.34673 prot_Q14BA3 [cytoplasm] + Tryptophanyl-Aspartyl-Aspartate [extracellular] => H+ [cytoplasm] + Tryptophanyl-Aspartyl-Aspartate [cytoplasm]
   Genes: Slc15a1

5842. Transport of TrpAspAsp, Extracellular (reversible)
   H+ [cytoplasm] + 2.34673 prot_Q14BA3 [cytoplasm] + Tryptophanyl-Aspartyl-Aspartate [cytoplasm] => H+ [extracellular] + Tryptophanyl-Aspartyl-Aspartate [extracellular]
   Genes: Slc15a1

5843. Transport of TrpAspAsp, Extracellular
   H+ [extracellular] + 0.81107 prot_Q8VEK9 [cytoplasm] + Tryptophanyl-Aspartyl-Aspartate [extracellular] => H+ [cytoplasm] + Tryptophanyl-Aspartyl-Aspartate [cytoplasm]
   Genes: Slc15a2

5844. Transport of TrpAspAsp, Extracellular (reversible)
   H+ [cytoplasm] + 0.81107 prot_Q8VEK9 [cytoplasm] + Tryptophanyl-Aspartyl-Aspartate [cytoplasm] => H+ [extracellular] + Tryptophanyl-Aspartyl-Aspartate [extracellular]
   Genes: Slc15a2

5845. Transport of TrpGlnGln, Extracellular
   H+ [extracellular] + 2.5565 prot_Q14BA3 [cytoplasm] + Tryptophanyl-Glutaminyl-Glutamine [extracellular] => H+ [cytoplasm] + Tryptophanyl-Glutaminyl-Glutamine [cytoplasm]
   Genes: Slc15a1

5846. Transport of TrpGlnGln, Extracellular (reversible)
   H+ [cytoplasm] + 2.5565 prot_Q14BA3 [cytoplasm] + Tryptophanyl-Glutaminyl-Glutamine [cytoplasm] => H+ [extracellular] + Tryptophanyl-Glutaminyl-Glutamine [extracellular]
   Genes: Slc15a1

5847. Transport of TrpGlnGln, Extracellular
   H+ [extracellular] + 0.181266 prot_Q8VEK9 [cytoplasm] + Tryptophanyl-Glutaminyl-Glutamine [extracellular] => H+ [cytoplasm] + Tryptophanyl-Glutaminyl-Glutamine [cytoplasm]
   Genes: Slc15a2

5848. Transport of TrpGlnGln, Extracellular (reversible)
   H+ [cytoplasm] + 0.181266 prot_Q8VEK9 [cytoplasm] + Tryptophanyl-Glutaminyl-Glutamine [cytoplasm] => H+ [extracellular] + Tryptophanyl-Glutaminyl-Glutamine [extracellular]
   Genes: Slc15a2

5849. Transport of TrpGluGly, Extracellular
   H+ [extracellular] + 2.99164 prot_Q14BA3 [cytoplasm] + Tryptophanyl-Glutamyl-Glycine [extracellular] => H+ [cytoplasm] + Tryptophanyl-Glutamyl-Glycine [cytoplasm]
   Genes: Slc15a1

5850. Transport of TrpGluGly, Extracellular (reversible)
   H+ [cytoplasm] + 2.99164 prot_Q14BA3 [cytoplasm] + Tryptophanyl-Glutamyl-Glycine [cytoplasm] => H+ [extracellular] + Tryptophanyl-Glutamyl-Glycine [extracellular]
   Genes: Slc15a1

5851. Transport of TrpGluGly, Extracellular
   H+ [extracellular] + 0.278571 prot_Q8VEK9 [cytoplasm] + Tryptophanyl-Glutamyl-Glycine [extracellular] => H+ [cytoplasm] + Tryptophanyl-Glutamyl-Glycine [cytoplasm]
   Genes: Slc15a2

5852. Transport of TrpGluGly, Extracellular (reversible)
   H+ [cytoplasm] + 0.278571 prot_Q8VEK9 [cytoplasm] + Tryptophanyl-Glutamyl-Glycine [cytoplasm] => H+ [extracellular] + Tryptophanyl-Glutamyl-Glycine [extracellular]
   Genes: Slc15a2

5853. Transport of TrpGluLeu, Extracellular
   H+ [extracellular] + 3.4002 prot_Q14BA3 [cytoplasm] + Tryptophanyl-Glutamyl-Leucine [extracellular] => H+ [cytoplasm] + Tryptophanyl-Glutamyl-Leucine [cytoplasm]
   Genes: Slc15a1

5854. Transport of TrpGluLeu, Extracellular (reversible)
   H+ [cytoplasm] + 3.4002 prot_Q14BA3 [cytoplasm] + Tryptophanyl-Glutamyl-Leucine [cytoplasm] => H+ [extracellular] + Tryptophanyl-Glutamyl-Leucine [extracellular]
   Genes: Slc15a1

5855. Transport of TrpGluLeu, Extracellular
   H+ [extracellular] + 0.306914 prot_Q8VEK9 [cytoplasm] + Tryptophanyl-Glutamyl-Leucine [extracellular] => H+ [cytoplasm] + Tryptophanyl-Glutamyl-Leucine [cytoplasm]
   Genes: Slc15a2

5856. Transport of TrpGluLeu, Extracellular (reversible)
   H+ [cytoplasm] + 0.306914 prot_Q8VEK9 [cytoplasm] + Tryptophanyl-Glutamyl-Leucine [cytoplasm] => H+ [extracellular] + Tryptophanyl-Glutamyl-Leucine [extracellular]
   Genes: Slc15a2

5857. Transport of TrpGluPro, Extracellular
   H+ [extracellular] + 3.91561 prot_Q14BA3 [cytoplasm] + Tryptophanyl-Glutamyl-Proline [extracellular] => H+ [cytoplasm] + Tryptophanyl-Glutamyl-Proline [cytoplasm]
   Genes: Slc15a1

5858. Transport of TrpGluPro, Extracellular (reversible)
   H+ [cytoplasm] + 3.91561 prot_Q14BA3 [cytoplasm] + Tryptophanyl-Glutamyl-Proline [cytoplasm] => H+ [extracellular] + Tryptophanyl-Glutamyl-Proline [extracellular]
   Genes: Slc15a1

5859. Transport of TrpGluPro, Extracellular
   H+ [extracellular] + 0.308581 prot_Q8VEK9 [cytoplasm] + Tryptophanyl-Glutamyl-Proline [extracellular] => H+ [cytoplasm] + Tryptophanyl-Glutamyl-Proline [cytoplasm]
   Genes: Slc15a2

5860. Transport of TrpGluPro, Extracellular (reversible)
   H+ [cytoplasm] + 0.308581 prot_Q8VEK9 [cytoplasm] + Tryptophanyl-Glutamyl-Proline [cytoplasm] => H+ [extracellular] + Tryptophanyl-Glutamyl-Proline [extracellular]
   Genes: Slc15a2

5861. Transport of TrpGlutyr, Extracellular
   H+ [extracellular] + 3.39682 prot_Q14BA3 [cytoplasm] + Tryptophanyl-Glutamyl-Tyrosine [extracellular] => H+ [cytoplasm] + Tryptophanyl-Glutamyl-Tyrosine [cytoplasm]
   Genes: Slc15a1

5862. Transport of TrpGlutyr, Extracellular (reversible)
   H+ [cytoplasm] + 3.39682 prot_Q14BA3 [cytoplasm] + Tryptophanyl-Glutamyl-Tyrosine [cytoplasm] => H+ [extracellular] + Tryptophanyl-Glutamyl-Tyrosine [extracellular]
   Genes: Slc15a1

5863. Transport of TrpGlutyr, Extracellular
   H+ [extracellular] + 0.37048 prot_Q8VEK9 [cytoplasm] + Tryptophanyl-Glutamyl-Tyrosine [extracellular] => H+ [cytoplasm] + Tryptophanyl-Glutamyl-Tyrosine [cytoplasm]
   Genes: Slc15a2

5864. Transport of TrpGlutyr, Extracellular (reversible)
   H+ [cytoplasm] + 0.37048 prot_Q8VEK9 [cytoplasm] + Tryptophanyl-Glutamyl-Tyrosine [cytoplasm] => H+ [extracellular] + Tryptophanyl-Glutamyl-Tyrosine [extracellular]
   Genes: Slc15a2

5865. Transport of TrpGlyAsp, Extracellular
   H+ [extracellular] + 2.34673 prot_Q14BA3 [cytoplasm] + Tryptophanyl-Glycyl-Aspartate [extracellular] => H+ [cytoplasm] + Tryptophanyl-Glycyl-Aspartate [cytoplasm]
   Genes: Slc15a1

5866. Transport of TrpGlyAsp, Extracellular (reversible)
   H+ [cytoplasm] + 2.34673 prot_Q14BA3 [cytoplasm] + Tryptophanyl-Glycyl-Aspartate [cytoplasm] => H+ [extracellular] + Tryptophanyl-Glycyl-Aspartate [extracellular]
   Genes: Slc15a1

5867. Transport of TrpGlyAsp, Extracellular
   H+ [extracellular] + 0.81107 prot_Q8VEK9 [cytoplasm] + Tryptophanyl-Glycyl-Aspartate [extracellular] => H+ [cytoplasm] + Tryptophanyl-Glycyl-Aspartate [cytoplasm]
   Genes: Slc15a2

5868. Transport of TrpGlyAsp, Extracellular (reversible)
   H+ [cytoplasm] + 0.81107 prot_Q8VEK9 [cytoplasm] + Tryptophanyl-Glycyl-Aspartate [cytoplasm] => H+ [extracellular] + Tryptophanyl-Glycyl-Aspartate [extracellular]
   Genes: Slc15a2

5869. Transport of TrpGlyLeu, Extracellular
   H+ [extracellular] + 1.63281 prot_Q14BA3 [cytoplasm] + Tryptophanyl-Glycyl-Leucine [extracellular] => H+ [cytoplasm] + Tryptophanyl-Glycyl-Leucine [cytoplasm]
   Genes: Slc15a1

5870. Transport of TrpGlyLeu, Extracellular (reversible)
   H+ [cytoplasm] + 1.63281 prot_Q14BA3 [cytoplasm] + Tryptophanyl-Glycyl-Leucine [cytoplasm] => H+ [extracellular] + Tryptophanyl-Glycyl-Leucine [extracellular]
   Genes: Slc15a1

5871. Transport of TrpGlyLeu, Extracellular
   H+ [extracellular] + 0.141586 prot_Q8VEK9 [cytoplasm] + Tryptophanyl-Glycyl-Leucine [extracellular] => H+ [cytoplasm] + Tryptophanyl-Glycyl-Leucine [cytoplasm]
   Genes: Slc15a2

5872. Transport of TrpGlyLeu, Extracellular (reversible)
   H+ [cytoplasm] + 0.141586 prot_Q8VEK9 [cytoplasm] + Tryptophanyl-Glycyl-Leucine [cytoplasm] => H+ [extracellular] + Tryptophanyl-Glycyl-Leucine [extracellular]
   Genes: Slc15a2

5873. Transport of TrpGlyPhe, Extracellular
   H+ [extracellular] + 1.57277 prot_Q14BA3 [cytoplasm] + Tryptophanyl-Glycyl-Phenylalanine [extracellular] => H+ [cytoplasm] + Tryptophanyl-Glycyl-Phenylalanine [cytoplasm]
   Genes: Slc15a1

5874. Transport of TrpGlyPhe, Extracellular (reversible)
   H+ [cytoplasm] + 1.57277 prot_Q14BA3 [cytoplasm] + Tryptophanyl-Glycyl-Phenylalanine [cytoplasm] => H+ [extracellular] + Tryptophanyl-Glycyl-Phenylalanine [extracellular]
   Genes: Slc15a1

5875. Transport of TrpGlyPhe, Extracellular
   H+ [extracellular] + 0.154741 prot_Q8VEK9 [cytoplasm] + Tryptophanyl-Glycyl-Phenylalanine [extracellular] => H+ [cytoplasm] + Tryptophanyl-Glycyl-Phenylalanine [cytoplasm]
   Genes: Slc15a2

5876. Transport of TrpGlyPhe, Extracellular (reversible)
   H+ [cytoplasm] + 0.154741 prot_Q8VEK9 [cytoplasm] + Tryptophanyl-Glycyl-Phenylalanine [cytoplasm] => H+ [extracellular] + Tryptophanyl-Glycyl-Phenylalanine [extracellular]
   Genes: Slc15a2

5877. Transport of TrpGlyVal, Extracellular
   H+ [extracellular] + 2.10811 prot_Q14BA3 [cytoplasm] + Tryptophanyl-Glycyl-Valine [extracellular] => H+ [cytoplasm] + Tryptophanyl-Glycyl-Valine [cytoplasm]
   Genes: Slc15a1

5878. Transport of TrpGlyVal, Extracellular (reversible)
   H+ [cytoplasm] + 2.10811 prot_Q14BA3 [cytoplasm] + Tryptophanyl-Glycyl-Valine [cytoplasm] => H+ [extracellular] + Tryptophanyl-Glycyl-Valine [extracellular]
   Genes: Slc15a1

5879. Transport of TrpGlyVal, Extracellular
   H+ [extracellular] + 0.187466 prot_Q8VEK9 [cytoplasm] + Tryptophanyl-Glycyl-Valine [extracellular] => H+ [cytoplasm] + Tryptophanyl-Glycyl-Valine [cytoplasm]
   Genes: Slc15a2

5880. Transport of TrpGlyVal, Extracellular (reversible)
   H+ [cytoplasm] + 0.187466 prot_Q8VEK9 [cytoplasm] + Tryptophanyl-Glycyl-Valine [cytoplasm] => H+ [extracellular] + Tryptophanyl-Glycyl-Valine [extracellular]
   Genes: Slc15a2

5881. Transport of TrpHisMet, Extracellular
   H+ [extracellular] + 3.61641 prot_Q14BA3 [cytoplasm] + Tryptophanyl-Histidyl-Methionine [extracellular] => H+ [cytoplasm] + Tryptophanyl-Histidyl-Methionine [cytoplasm]
   Genes: Slc15a1

5882. Transport of TrpHisMet, Extracellular (reversible)
   H+ [cytoplasm] + 3.61641 prot_Q14BA3 [cytoplasm] + Tryptophanyl-Histidyl-Methionine [cytoplasm] => H+ [extracellular] + Tryptophanyl-Histidyl-Methionine [extracellular]
   Genes: Slc15a1

5883. Transport of TrpHisMet, Extracellular
   H+ [extracellular] + 0.192147 prot_Q8VEK9 [cytoplasm] + Tryptophanyl-Histidyl-Methionine [extracellular] => H+ [cytoplasm] + Tryptophanyl-Histidyl-Methionine [cytoplasm]
   Genes: Slc15a2

5884. Transport of TrpHisMet, Extracellular (reversible)
   H+ [cytoplasm] + 0.192147 prot_Q8VEK9 [cytoplasm] + Tryptophanyl-Histidyl-Methionine [cytoplasm] => H+ [extracellular] + Tryptophanyl-Histidyl-Methionine [extracellular]
   Genes: Slc15a2

5885. Transport of TrpIleLys, Extracellular
   H+ [extracellular] + 5.0556 prot_Q14BA3 [cytoplasm] + Tryptophanyl-Isoleucyl-Lysine [extracellular] => H+ [cytoplasm] + Tryptophanyl-Isoleucyl-Lysine [cytoplasm]
   Genes: Slc15a1

5886. Transport of TrpIleLys, Extracellular (reversible)
   H+ [cytoplasm] + 5.0556 prot_Q14BA3 [cytoplasm] + Tryptophanyl-Isoleucyl-Lysine [cytoplasm] => H+ [extracellular] + Tryptophanyl-Isoleucyl-Lysine [extracellular]
   Genes: Slc15a1

5887. Transport of TrpIleLys, Extracellular
   H+ [extracellular] + 0.494656 prot_Q8VEK9 [cytoplasm] + Tryptophanyl-Isoleucyl-Lysine [extracellular] => H+ [cytoplasm] + Tryptophanyl-Isoleucyl-Lysine [cytoplasm]
   Genes: Slc15a2

5888. Transport of TrpIleLys, Extracellular (reversible)
   H+ [cytoplasm] + 0.494656 prot_Q8VEK9 [cytoplasm] + Tryptophanyl-Isoleucyl-Lysine [cytoplasm] => H+ [extracellular] + Tryptophanyl-Isoleucyl-Lysine [extracellular]
   Genes: Slc15a2

5889. Transport of TrpIleTrp, Extracellular
   H+ [extracellular] + 6.14753 prot_Q14BA3 [cytoplasm] + Tryptophanyl-Isoleucyl-Tryptophan [extracellular] => H+ [cytoplasm] + Tryptophanyl-Isoleucyl-Tryptophan [cytoplasm]
   Genes: Slc15a1

5890. Transport of TrpIleTrp, Extracellular (reversible)
   H+ [cytoplasm] + 6.14753 prot_Q14BA3 [cytoplasm] + Tryptophanyl-Isoleucyl-Tryptophan [cytoplasm] => H+ [extracellular] + Tryptophanyl-Isoleucyl-Tryptophan [extracellular]
   Genes: Slc15a1

5891. Transport of TrpIleTrp, Extracellular
   H+ [extracellular] + 0.795811 prot_Q8VEK9 [cytoplasm] + Tryptophanyl-Isoleucyl-Tryptophan [extracellular] => H+ [cytoplasm] + Tryptophanyl-Isoleucyl-Tryptophan [cytoplasm]
   Genes: Slc15a2

5892. Transport of TrpIleTrp, Extracellular (reversible)
   H+ [cytoplasm] + 0.795811 prot_Q8VEK9 [cytoplasm] + Tryptophanyl-Isoleucyl-Tryptophan [cytoplasm] => H+ [extracellular] + Tryptophanyl-Isoleucyl-Tryptophan [extracellular]
   Genes: Slc15a2

5893. Transport of TrpLeuVal, Extracellular
   H+ [extracellular] + 4.1848 prot_Q14BA3 [cytoplasm] + Tryptophanyl-Leucyl-Valine [extracellular] => H+ [cytoplasm] + Tryptophanyl-Leucyl-Valine [cytoplasm]
   Genes: Slc15a1

5894. Transport of TrpLeuVal, Extracellular (reversible)
   H+ [cytoplasm] + 4.1848 prot_Q14BA3 [cytoplasm] + Tryptophanyl-Leucyl-Valine [cytoplasm] => H+ [extracellular] + Tryptophanyl-Leucyl-Valine [extracellular]
   Genes: Slc15a1

5895. Transport of TrpLeuVal, Extracellular
   H+ [extracellular] + 0.400008 prot_Q8VEK9 [cytoplasm] + Tryptophanyl-Leucyl-Valine [extracellular] => H+ [cytoplasm] + Tryptophanyl-Leucyl-Valine [cytoplasm]
   Genes: Slc15a2

5896. Transport of TrpLeuVal, Extracellular (reversible)
   H+ [cytoplasm] + 0.400008 prot_Q8VEK9 [cytoplasm] + Tryptophanyl-Leucyl-Valine [cytoplasm] => H+ [extracellular] + Tryptophanyl-Leucyl-Valine [extracellular]
   Genes: Slc15a2

5897. Transport of TrpLys, Extracellular
   H+ [extracellular] + 4.11295 prot_Q14BA3 [cytoplasm] + Tryptophanyl-Lysine [extracellular] => H+ [cytoplasm] + Tryptophanyl-Lysine [cytoplasm]
   Genes: Slc15a1

5898. Transport of TrpLys, Extracellular (reversible)
   H+ [cytoplasm] + 4.11295 prot_Q14BA3 [cytoplasm] + Tryptophanyl-Lysine [cytoplasm] => H+ [extracellular] + Tryptophanyl-Lysine [extracellular]
   Genes: Slc15a1

5899. Transport of TrpLys, Extracellular
   H+ [extracellular] + 0.213778 prot_Q8VEK9 [cytoplasm] + Tryptophanyl-Lysine [extracellular] => H+ [cytoplasm] + Tryptophanyl-Lysine [cytoplasm]
   Genes: Slc15a2

5900. Transport of TrpLys, Extracellular (reversible)
   H+ [cytoplasm] + 0.213778 prot_Q8VEK9 [cytoplasm] + Tryptophanyl-Lysine [cytoplasm] => H+ [extracellular] + Tryptophanyl-Lysine [extracellular]
   Genes: Slc15a2

5901. Transport of TrpMetArg, Extracellular
   H+ [extracellular] + 2.8593 prot_Q14BA3 [cytoplasm] + Tryptophanyl-Methionyl-Arginine [extracellular] => H+ [cytoplasm] + Tryptophanyl-Methionyl-Arginine [cytoplasm]
   Genes: Slc15a1

5902. Transport of TrpMetArg, Extracellular (reversible)
   H+ [cytoplasm] + 2.8593 prot_Q14BA3 [cytoplasm] + Tryptophanyl-Methionyl-Arginine [cytoplasm] => H+ [extracellular] + Tryptophanyl-Methionyl-Arginine [extracellular]
   Genes: Slc15a1

5903. Transport of TrpMetArg, Extracellular
   H+ [extracellular] + 0.228351 prot_Q8VEK9 [cytoplasm] + Tryptophanyl-Methionyl-Arginine [extracellular] => H+ [cytoplasm] + Tryptophanyl-Methionyl-Arginine [cytoplasm]
   Genes: Slc15a2

5904. Transport of TrpMetArg, Extracellular (reversible)
   H+ [cytoplasm] + 0.228351 prot_Q8VEK9 [cytoplasm] + Tryptophanyl-Methionyl-Arginine [cytoplasm] => H+ [extracellular] + Tryptophanyl-Methionyl-Arginine [extracellular]
   Genes: Slc15a2

5905. Transport of TrpMetVal, Extracellular
   H+ [extracellular] + 3.67865 prot_Q14BA3 [cytoplasm] + Tryptophanyl-Methionyl-Valine [extracellular] => H+ [cytoplasm] + Tryptophanyl-Methionyl-Valine [cytoplasm]
   Genes: Slc15a1

5906. Transport of TrpMetVal, Extracellular (reversible)
   H+ [cytoplasm] + 3.67865 prot_Q14BA3 [cytoplasm] + Tryptophanyl-Methionyl-Valine [cytoplasm] => H+ [extracellular] + Tryptophanyl-Methionyl-Valine [extracellular]
   Genes: Slc15a1

5907. Transport of TrpMetVal, Extracellular
   H+ [extracellular] + 0.311161 prot_Q8VEK9 [cytoplasm] + Tryptophanyl-Methionyl-Valine [extracellular] => H+ [cytoplasm] + Tryptophanyl-Methionyl-Valine [cytoplasm]
   Genes: Slc15a2

5908. Transport of TrpMetVal, Extracellular (reversible)
   H+ [cytoplasm] + 0.311161 prot_Q8VEK9 [cytoplasm] + Tryptophanyl-Methionyl-Valine [cytoplasm] => H+ [extracellular] + Tryptophanyl-Methionyl-Valine [extracellular]
   Genes: Slc15a2

5909. Transport of TrpPhe, Extracellular
   H+ [extracellular] + 2.50908 prot_Q14BA3 [cytoplasm] + Tryptophanyl-Phenylalanine [extracellular] => H+ [cytoplasm] + Tryptophanyl-Phenylalanine [cytoplasm]
   Genes: Slc15a1

5910. Transport of TrpPhe, Extracellular (reversible)
   H+ [cytoplasm] + 2.50908 prot_Q14BA3 [cytoplasm] + Tryptophanyl-Phenylalanine [cytoplasm] => H+ [extracellular] + Tryptophanyl-Phenylalanine [extracellular]
   Genes: Slc15a1

5911. Transport of TrpPhe, Extracellular
   H+ [extracellular] + 0.230509 prot_Q8VEK9 [cytoplasm] + Tryptophanyl-Phenylalanine [extracellular] => H+ [cytoplasm] + Tryptophanyl-Phenylalanine [cytoplasm]
   Genes: Slc15a2

5912. Transport of TrpPhe, Extracellular (reversible)
   H+ [cytoplasm] + 0.230509 prot_Q8VEK9 [cytoplasm] + Tryptophanyl-Phenylalanine [cytoplasm] => H+ [extracellular] + Tryptophanyl-Phenylalanine [extracellular]
   Genes: Slc15a2

5913. Transport of TrpProGly, Extracellular
   H+ [extracellular] + 2.77241 prot_Q14BA3 [cytoplasm] + Tryptophanyl-Prolyl-Glycine [extracellular] => H+ [cytoplasm] + Tryptophanyl-Prolyl-Glycine [cytoplasm]
   Genes: Slc15a1

5914. Transport of TrpProGly, Extracellular (reversible)
   H+ [cytoplasm] + 2.77241 prot_Q14BA3 [cytoplasm] + Tryptophanyl-Prolyl-Glycine [cytoplasm] => H+ [extracellular] + Tryptophanyl-Prolyl-Glycine [extracellular]
   Genes: Slc15a1

5915. Transport of TrpProGly, Extracellular
   H+ [extracellular] + 0.18772 prot_Q8VEK9 [cytoplasm] + Tryptophanyl-Prolyl-Glycine [extracellular] => H+ [cytoplasm] + Tryptophanyl-Prolyl-Glycine [cytoplasm]
   Genes: Slc15a2

5916. Transport of TrpProGly, Extracellular (reversible)
   H+ [cytoplasm] + 0.18772 prot_Q8VEK9 [cytoplasm] + Tryptophanyl-Prolyl-Glycine [cytoplasm] => H+ [extracellular] + Tryptophanyl-Prolyl-Glycine [extracellular]
   Genes: Slc15a2

5917. Transport of TrpProLeu, Extracellular
   H+ [extracellular] + 3.61647 prot_Q14BA3 [cytoplasm] + Tryptophanyl-Prolyl-Leucine [extracellular] => H+ [cytoplasm] + Tryptophanyl-Prolyl-Leucine [cytoplasm]
   Genes: Slc15a1

5918. Transport of TrpProLeu, Extracellular (reversible)
   H+ [cytoplasm] + 3.61647 prot_Q14BA3 [cytoplasm] + Tryptophanyl-Prolyl-Leucine [cytoplasm] => H+ [extracellular] + Tryptophanyl-Prolyl-Leucine [extracellular]
   Genes: Slc15a1

5919. Transport of TrpProLeu, Extracellular
   H+ [extracellular] + 0.266282 prot_Q8VEK9 [cytoplasm] + Tryptophanyl-Prolyl-Leucine [extracellular] => H+ [cytoplasm] + Tryptophanyl-Prolyl-Leucine [cytoplasm]
   Genes: Slc15a2

5920. Transport of TrpProLeu, Extracellular (reversible)
   H+ [cytoplasm] + 0.266282 prot_Q8VEK9 [cytoplasm] + Tryptophanyl-Prolyl-Leucine [cytoplasm] => H+ [extracellular] + Tryptophanyl-Prolyl-Leucine [extracellular]
   Genes: Slc15a2

5921. Transport of TrpProVal, Extracellular
   H+ [extracellular] + 4.46104 prot_Q14BA3 [cytoplasm] + Tryptophanyl-Prolyl-Valine [extracellular] => H+ [cytoplasm] + Tryptophanyl-Prolyl-Valine [cytoplasm]
   Genes: Slc15a1

5922. Transport of TrpProVal, Extracellular (reversible)
   H+ [cytoplasm] + 4.46104 prot_Q14BA3 [cytoplasm] + Tryptophanyl-Prolyl-Valine [cytoplasm] => H+ [extracellular] + Tryptophanyl-Prolyl-Valine [extracellular]
   Genes: Slc15a1

5923. Transport of TrpProVal, Extracellular
   H+ [extracellular] + 0.291436 prot_Q8VEK9 [cytoplasm] + Tryptophanyl-Prolyl-Valine [extracellular] => H+ [cytoplasm] + Tryptophanyl-Prolyl-Valine [cytoplasm]
   Genes: Slc15a2

5924. Transport of TrpProVal, Extracellular (reversible)
   H+ [cytoplasm] + 0.291436 prot_Q8VEK9 [cytoplasm] + Tryptophanyl-Prolyl-Valine [cytoplasm] => H+ [extracellular] + Tryptophanyl-Prolyl-Valine [extracellular]
   Genes: Slc15a2

5925. Transport of TrpSertyr, Extracellular
   H+ [extracellular] + 3.53447 prot_Q14BA3 [cytoplasm] + Tryptophanyl-Seryl-Tyrosine [extracellular] => H+ [cytoplasm] + Tryptophanyl-Seryl-Tyrosine [cytoplasm]
   Genes: Slc15a1

5926. Transport of TrpSertyr, Extracellular (reversible)
   H+ [cytoplasm] + 3.53447 prot_Q14BA3 [cytoplasm] + Tryptophanyl-Seryl-Tyrosine [cytoplasm] => H+ [extracellular] + Tryptophanyl-Seryl-Tyrosine [extracellular]
   Genes: Slc15a1

5927. Transport of TrpSertyr, Extracellular
   H+ [extracellular] + 0.389095 prot_Q8VEK9 [cytoplasm] + Tryptophanyl-Seryl-Tyrosine [extracellular] => H+ [cytoplasm] + Tryptophanyl-Seryl-Tyrosine [cytoplasm]
   Genes: Slc15a2

5928. Transport of TrpSertyr, Extracellular (reversible)
   H+ [cytoplasm] + 0.389095 prot_Q8VEK9 [cytoplasm] + Tryptophanyl-Seryl-Tyrosine [cytoplasm] => H+ [extracellular] + Tryptophanyl-Seryl-Tyrosine [extracellular]
   Genes: Slc15a2

5929. Transport of TrpThrGlu, Extracellular
   H+ [extracellular] + 2.34673 prot_Q14BA3 [cytoplasm] + Tryptophanyl-Threonyl-Glutamate [extracellular] => H+ [cytoplasm] + Tryptophanyl-Threonyl-Glutamate [cytoplasm]
   Genes: Slc15a1

5930. Transport of TrpThrGlu, Extracellular (reversible)
   H+ [cytoplasm] + 2.34673 prot_Q14BA3 [cytoplasm] + Tryptophanyl-Threonyl-Glutamate [cytoplasm] => H+ [extracellular] + Tryptophanyl-Threonyl-Glutamate [extracellular]
   Genes: Slc15a1

5931. Transport of TrpThrGlu, Extracellular
   H+ [extracellular] + 0.81107 prot_Q8VEK9 [cytoplasm] + Tryptophanyl-Threonyl-Glutamate [extracellular] => H+ [cytoplasm] + Tryptophanyl-Threonyl-Glutamate [cytoplasm]
   Genes: Slc15a2

5932. Transport of TrpThrGlu, Extracellular (reversible)
   H+ [cytoplasm] + 0.81107 prot_Q8VEK9 [cytoplasm] + Tryptophanyl-Threonyl-Glutamate [cytoplasm] => H+ [extracellular] + Tryptophanyl-Threonyl-Glutamate [extracellular]
   Genes: Slc15a2

5933. Transport of TrpThrIle, Extracellular
   H+ [extracellular] + 4.8234 prot_Q14BA3 [cytoplasm] + Tryptophanyl-Threonyl-Isoleucine [extracellular] => H+ [cytoplasm] + Tryptophanyl-Threonyl-Isoleucine [cytoplasm]
   Genes: Slc15a1

5934. Transport of TrpThrIle, Extracellular (reversible)
   H+ [cytoplasm] + 4.8234 prot_Q14BA3 [cytoplasm] + Tryptophanyl-Threonyl-Isoleucine [cytoplasm] => H+ [extracellular] + Tryptophanyl-Threonyl-Isoleucine [extracellular]
   Genes: Slc15a1

5935. Transport of TrpThrIle, Extracellular
   H+ [extracellular] + 0.379967 prot_Q8VEK9 [cytoplasm] + Tryptophanyl-Threonyl-Isoleucine [extracellular] => H+ [cytoplasm] + Tryptophanyl-Threonyl-Isoleucine [cytoplasm]
   Genes: Slc15a2

5936. Transport of TrpThrIle, Extracellular (reversible)
   H+ [cytoplasm] + 0.379967 prot_Q8VEK9 [cytoplasm] + Tryptophanyl-Threonyl-Isoleucine [cytoplasm] => H+ [extracellular] + Tryptophanyl-Threonyl-Isoleucine [extracellular]
   Genes: Slc15a2

5937. Transport of TrpThrtyr, Extracellular
   H+ [extracellular] + 3.42932 prot_Q14BA3 [cytoplasm] + Tryptophanyl-Threonyl-Tyrosine [extracellular] => H+ [cytoplasm] + Tryptophanyl-Threonyl-Tyrosine [cytoplasm]
   Genes: Slc15a1

5938. Transport of TrpThrtyr, Extracellular (reversible)
   H+ [cytoplasm] + 3.42932 prot_Q14BA3 [cytoplasm] + Tryptophanyl-Threonyl-Tyrosine [cytoplasm] => H+ [extracellular] + Tryptophanyl-Threonyl-Tyrosine [extracellular]
   Genes: Slc15a1

5939. Transport of TrpThrtyr, Extracellular
   H+ [extracellular] + 0.311304 prot_Q8VEK9 [cytoplasm] + Tryptophanyl-Threonyl-Tyrosine [extracellular] => H+ [cytoplasm] + Tryptophanyl-Threonyl-Tyrosine [cytoplasm]
   Genes: Slc15a2

5940. Transport of TrpThrtyr, Extracellular (reversible)
   H+ [cytoplasm] + 0.311304 prot_Q8VEK9 [cytoplasm] + Tryptophanyl-Threonyl-Tyrosine [cytoplasm] => H+ [extracellular] + Tryptophanyl-Threonyl-Tyrosine [extracellular]
   Genes: Slc15a2

5941. Transport of TrptyrGln, Extracellular
   H+ [extracellular] + 2.36648 prot_Q14BA3 [cytoplasm] + Tryptophanyl-Tyrosyl-Glutamine [extracellular] => H+ [cytoplasm] + Tryptophanyl-Tyrosyl-Glutamine [cytoplasm]
   Genes: Slc15a1

5942. Transport of TrptyrGln, Extracellular (reversible)
   H+ [cytoplasm] + 2.36648 prot_Q14BA3 [cytoplasm] + Tryptophanyl-Tyrosyl-Glutamine [cytoplasm] => H+ [extracellular] + Tryptophanyl-Tyrosyl-Glutamine [extracellular]
   Genes: Slc15a1

5943. Transport of TrptyrGln, Extracellular
   H+ [extracellular] + 0.156507 prot_Q8VEK9 [cytoplasm] + Tryptophanyl-Tyrosyl-Glutamine [extracellular] => H+ [cytoplasm] + Tryptophanyl-Tyrosyl-Glutamine [cytoplasm]
   Genes: Slc15a2

5944. Transport of TrptyrGln, Extracellular (reversible)
   H+ [cytoplasm] + 0.156507 prot_Q8VEK9 [cytoplasm] + Tryptophanyl-Tyrosyl-Glutamine [cytoplasm] => H+ [extracellular] + Tryptophanyl-Tyrosyl-Glutamine [extracellular]
   Genes: Slc15a2

5945. Transport of Trptyrtyr, Extracellular
   H+ [extracellular] + 2.46292 prot_Q14BA3 [cytoplasm] + Tryptophanyl-Tyrosyl-Tyrosine [extracellular] => H+ [cytoplasm] + Tryptophanyl-Tyrosyl-Tyrosine [cytoplasm]
   Genes: Slc15a1

5946. Transport of Trptyrtyr, Extracellular (reversible)
   H+ [cytoplasm] + 2.46292 prot_Q14BA3 [cytoplasm] + Tryptophanyl-Tyrosyl-Tyrosine [cytoplasm] => H+ [extracellular] + Tryptophanyl-Tyrosyl-Tyrosine [extracellular]
   Genes: Slc15a1

5947. Transport of Trptyrtyr, Extracellular
   H+ [extracellular] + 0.212424 prot_Q8VEK9 [cytoplasm] + Tryptophanyl-Tyrosyl-Tyrosine [extracellular] => H+ [cytoplasm] + Tryptophanyl-Tyrosyl-Tyrosine [cytoplasm]
   Genes: Slc15a2

5948. Transport of Trptyrtyr, Extracellular (reversible)
   H+ [cytoplasm] + 0.212424 prot_Q8VEK9 [cytoplasm] + Tryptophanyl-Tyrosyl-Tyrosine [cytoplasm] => H+ [extracellular] + Tryptophanyl-Tyrosyl-Tyrosine [extracellular]
   Genes: Slc15a2

5949. Transport of TrpValAsp, Extracellular
   H+ [extracellular] + 2.34673 prot_Q14BA3 [cytoplasm] + Tryptophanyl-Valyl-Aspartate [extracellular] => H+ [cytoplasm] + Tryptophanyl-Valyl-Aspartate [cytoplasm]
   Genes: Slc15a1

5950. Transport of TrpValAsp, Extracellular (reversible)
   H+ [cytoplasm] + 2.34673 prot_Q14BA3 [cytoplasm] + Tryptophanyl-Valyl-Aspartate [cytoplasm] => H+ [extracellular] + Tryptophanyl-Valyl-Aspartate [extracellular]
   Genes: Slc15a1

5951. Transport of TrpValAsp, Extracellular
   H+ [extracellular] + 0.81107 prot_Q8VEK9 [cytoplasm] + Tryptophanyl-Valyl-Aspartate [extracellular] => H+ [cytoplasm] + Tryptophanyl-Valyl-Aspartate [cytoplasm]
   Genes: Slc15a2

5952. Transport of TrpValAsp, Extracellular (reversible)
   H+ [cytoplasm] + 0.81107 prot_Q8VEK9 [cytoplasm] + Tryptophanyl-Valyl-Aspartate [cytoplasm] => H+ [extracellular] + Tryptophanyl-Valyl-Aspartate [extracellular]
   Genes: Slc15a2

5953. Tryptaminium Transport, Cytosol
   H+ [cytoplasm] + 18.0602 prot_Q8R139 [cytoplasm] + Tryptamine [cytoplasm] => H+ [extracellular] + Tryptamine [extracellular]
   Genes: Slc29a4

5954. Tryptaminium Transport, Cytosol (reversible)
   H+ [extracellular] + 18.0602 prot_Q8R139 [cytoplasm] + Tryptamine [extracellular] => H+ [cytoplasm] + Tryptamine [cytoplasm]
   Genes: Slc29a4

5955. Sulfonated testosterone transport
   Testosterone Sulfate [cytoplasm] => Testosterone Sulfate [extracellular]

5956. Sulfonated testosterone transport (reversible)
   Testosterone Sulfate [extracellular] => Testosterone Sulfate [cytoplasm]

5957. Testosterone transport
   Testosterone [extracellular] => Testosterone [cytoplasm]

5958. Testosterone transport (reversible)
   Testosterone [cytoplasm] => Testosterone [extracellular]

5959. Uptake of uptake of Hexadecanoate by the enterocytes by the enterocytes
   ATP [cytoplasm] + CoA [cytoplasm] + 0.910841 prot_standard [cytoplasm] + Tetradecanoic Acid [extracellular] => AMP [cytoplasm] + Diphosphate [cytoplasm] + Myristoyl Coenzyme A [cytoplasm]

5960. Fatty acid transport
   8.64349 prot_O35488 [cytoplasm] + Tetradecanoic Acid [extracellular] => Tetradecanoic Acid [cytoplasm]
   Genes: Slc27a2

5961. Fatty acid transport (reversible)
   8.64349 prot_O35488 [cytoplasm] + Tetradecanoic Acid [cytoplasm] => Tetradecanoic Acid [extracellular]
   Genes: Slc27a2

5962. ATP-binding Cassette (ABC) TCDB:3.A.1.211.1
   ATP [cytoplasm] + H2O [cytoplasm] + 111.302 prot_Q8BPY1 [cytoplasm] + Tetradecanoic Acid [cytoplasm] => ADP [cytoplasm] + H+ [cytoplasm] + Orthophosphate [cytoplasm] + Tetradecanoic Acid [extracellular]
   Genes: Abca1

5963. Active Transport of Tetradecenoate (N-C14:1)
   ATP [cytoplasm] + H2O [cytoplasm] + 9E-Tetradecenoic Acid (N-C14:1) [cytoplasm] => ADP [cytoplasm] + H+ [cytoplasm] + Orthophosphate [cytoplasm] + 9E-Tetradecenoic Acid (N-C14:1) [extracellular]

5964. Transport of Tetradecenoate (N-C14:1), Diffusion (reversible)
   9E-Tetradecenoic Acid (N-C14:1) [extracellular] => 9E-Tetradecenoic Acid (N-C14:1) [cytoplasm]

5965. Transport of Tetradecenoate (N-C14:1), Diffusion
   9E-Tetradecenoic Acid (N-C14:1) [cytoplasm] => 9E-Tetradecenoic Acid (N-C14:1) [extracellular]

5966. Transport of Tetradecanoyl Carnitine, Sodium Symport
   Sodium [cytoplasm] + Tetradecenoylcarnitine(5) [cytoplasm] => Sodium [extracellular] + Tetradecenoylcarnitine(5) [extracellular]

5967. Transport of Tetradecanoyl Carnitine, Sodium Symport (reversible)
   Sodium [extracellular] + Tetradecenoylcarnitine(5) [extracellular] => Sodium [cytoplasm] + Tetradecenoylcarnitine(5) [cytoplasm]

5968. Thromboxane A2 transport
   Thromboxane A2 [extracellular] => Thromboxane A2 [cytoplasm]

5969. Thromboxane A2 transport (reversible)
   Thromboxane A2 [cytoplasm] => Thromboxane A2 [extracellular]

5970. Tyraminium Proton Symport, Cytosol
   H+ [cytoplasm] + 10.522 prot_Q8R139 [cytoplasm] + Tyramine [cytoplasm] => H+ [extracellular] + Tyramine [extracellular]
   Genes: Slc29a4

5971. Tyraminium Proton Symport, Cytosol (reversible)
   H+ [extracellular] + 10.522 prot_Q8R139 [cytoplasm] + Tyramine [extracellular] => H+ [cytoplasm] + Tyramine [cytoplasm]
   Genes: Slc29a4

5972. Tyraminium Transport, Cytosol
   10.7085 prot_A0A3B2WB35 [cytoplasm] + Tyramine [cytoplasm] => Tyramine [extracellular]
   Genes: Slc22a1

5973. Tyraminium Transport, Cytosol (reversible)
   10.7085 prot_A0A3B2WB35 [cytoplasm] + Tyramine [extracellular] => Tyramine [cytoplasm]
   Genes: Slc22a1

5974. Tyraminium Transport, Cytosol
   5.06586 prot_O70577 [cytoplasm] + Tyramine [cytoplasm] => Tyramine [extracellular]
   Genes: Slc22a2

5975. Tyraminium Transport, Cytosol (reversible)
   5.06586 prot_O70577 [cytoplasm] + Tyramine [extracellular] => Tyramine [cytoplasm]
   Genes: Slc22a2

5976. Tyraminium Transport, Cytosol
   5.14368 prot_A0A3B2W7B3 [cytoplasm] + Tyramine [cytoplasm] => Tyramine [extracellular]
   Genes: Slc22a3

5977. Tyraminium Transport, Cytosol (reversible)
   5.14368 prot_A0A3B2W7B3 [cytoplasm] + Tyramine [extracellular] => Tyramine [cytoplasm]
   Genes: Slc22a3

5978. Transport of TyrAlaPhe, Extracellular
   H+ [extracellular] + 2.34673 prot_Q14BA3 [cytoplasm] + Tyrosyl-Alaninyl-Phenylalanine [extracellular] => H+ [cytoplasm] + Tyrosyl-Alaninyl-Phenylalanine [cytoplasm]
   Genes: Slc15a1

5979. Transport of TyrAlaPhe, Extracellular (reversible)
   H+ [cytoplasm] + 2.34673 prot_Q14BA3 [cytoplasm] + Tyrosyl-Alaninyl-Phenylalanine [cytoplasm] => H+ [extracellular] + Tyrosyl-Alaninyl-Phenylalanine [extracellular]
   Genes: Slc15a1

5980. Transport of TyrAlaPhe, Extracellular
   H+ [extracellular] + 0.81107 prot_Q8VEK9 [cytoplasm] + Tyrosyl-Alaninyl-Phenylalanine [extracellular] => H+ [cytoplasm] + Tyrosyl-Alaninyl-Phenylalanine [cytoplasm]
   Genes: Slc15a2

5981. Transport of TyrAlaPhe, Extracellular (reversible)
   H+ [cytoplasm] + 0.81107 prot_Q8VEK9 [cytoplasm] + Tyrosyl-Alaninyl-Phenylalanine [cytoplasm] => H+ [extracellular] + Tyrosyl-Alaninyl-Phenylalanine [extracellular]
   Genes: Slc15a2

5982. Transport of TyrAla, Extracellular
   H+ [extracellular] + 1.90204 prot_Q14BA3 [cytoplasm] + Tyrosyl-Alanine [extracellular] => H+ [cytoplasm] + Tyrosyl-Alanine [cytoplasm]
   Genes: Slc15a1

5983. Transport of TyrAla, Extracellular (reversible)
   H+ [cytoplasm] + 1.90204 prot_Q14BA3 [cytoplasm] + Tyrosyl-Alanine [cytoplasm] => H+ [extracellular] + Tyrosyl-Alanine [extracellular]
   Genes: Slc15a1

5984. Transport of TyrAla, Extracellular
   H+ [extracellular] + 0.130234 prot_Q8VEK9 [cytoplasm] + Tyrosyl-Alanine [extracellular] => H+ [cytoplasm] + Tyrosyl-Alanine [cytoplasm]
   Genes: Slc15a2

5985. Transport of TyrAla, Extracellular (reversible)
   H+ [cytoplasm] + 0.130234 prot_Q8VEK9 [cytoplasm] + Tyrosyl-Alanine [cytoplasm] => H+ [extracellular] + Tyrosyl-Alanine [extracellular]
   Genes: Slc15a2

5986. Transport of TyrArgGlu, Extracellular
   H+ [extracellular] + 2.34673 prot_Q14BA3 [cytoplasm] + Tyrosyl-Arginyl-Glutamate [extracellular] => H+ [cytoplasm] + Tyrosyl-Arginyl-Glutamate [cytoplasm]
   Genes: Slc15a1

5987. Transport of TyrArgGlu, Extracellular (reversible)
   H+ [cytoplasm] + 2.34673 prot_Q14BA3 [cytoplasm] + Tyrosyl-Arginyl-Glutamate [cytoplasm] => H+ [extracellular] + Tyrosyl-Arginyl-Glutamate [extracellular]
   Genes: Slc15a1

5988. Transport of TyrArgGlu, Extracellular
   H+ [extracellular] + 0.81107 prot_Q8VEK9 [cytoplasm] + Tyrosyl-Arginyl-Glutamate [extracellular] => H+ [cytoplasm] + Tyrosyl-Arginyl-Glutamate [cytoplasm]
   Genes: Slc15a2

5989. Transport of TyrArgGlu, Extracellular (reversible)
   H+ [cytoplasm] + 0.81107 prot_Q8VEK9 [cytoplasm] + Tyrosyl-Arginyl-Glutamate [cytoplasm] => H+ [extracellular] + Tyrosyl-Arginyl-Glutamate [extracellular]
   Genes: Slc15a2

5990. Transport of TyrArgSer, Extracellular
   H+ [extracellular] + 2.9429 prot_Q14BA3 [cytoplasm] + Tyrosyl-Arginyl-Serine [extracellular] => H+ [cytoplasm] + Tyrosyl-Arginyl-Serine [cytoplasm]
   Genes: Slc15a1

5991. Transport of TyrArgSer, Extracellular (reversible)
   H+ [cytoplasm] + 2.9429 prot_Q14BA3 [cytoplasm] + Tyrosyl-Arginyl-Serine [cytoplasm] => H+ [extracellular] + Tyrosyl-Arginyl-Serine [extracellular]
   Genes: Slc15a1

5992. Transport of TyrArgSer, Extracellular
   H+ [extracellular] + 0.371176 prot_Q8VEK9 [cytoplasm] + Tyrosyl-Arginyl-Serine [extracellular] => H+ [cytoplasm] + Tyrosyl-Arginyl-Serine [cytoplasm]
   Genes: Slc15a2

5993. Transport of TyrArgSer, Extracellular (reversible)
   H+ [cytoplasm] + 0.371176 prot_Q8VEK9 [cytoplasm] + Tyrosyl-Arginyl-Serine [cytoplasm] => H+ [extracellular] + Tyrosyl-Arginyl-Serine [extracellular]
   Genes: Slc15a2

5994. Transport of TyrAspArg, Extracellular
   H+ [extracellular] + 2.10145 prot_Q14BA3 [cytoplasm] + Tyrosyl-Aspartyl-Arginine [extracellular] => H+ [cytoplasm] + Tyrosyl-Aspartyl-Arginine [cytoplasm]
   Genes: Slc15a1

5995. Transport of TyrAspArg, Extracellular (reversible)
   H+ [cytoplasm] + 2.10145 prot_Q14BA3 [cytoplasm] + Tyrosyl-Aspartyl-Arginine [cytoplasm] => H+ [extracellular] + Tyrosyl-Aspartyl-Arginine [extracellular]
   Genes: Slc15a1

Subsystem: Transport, extracellular